AGORA2 Escherichia coli 174900: Exchange/demand reaction
Organism: Escherichia coli 174900
586 reactions and 118 genes.

- ATP + Water -> ADP + proton + hydrogenphosphate in the cytosol. Demand for ATP, Cytosolic, no gene assigned.
- -> DNA replication in the cytosol. DNA replication, encoded by EC174900_RS17795 and EC174900_RS21285 and unknown genes and EC174900_RS04590 and EC174900_RS03845 and (WP_000059111.1 or EC174900_RS21290) and EC174900_RS17840 and EC174900_RS14560 and EC174900_RS02245 and EC174900_RS07260 and unknown genes and (WP_000072067.1 or EC174900_RS21275) and EC174900_RS22535 and (EC174900_RS01010 or EC174900_RS23355 or EC174900_RS14390 or WP_024167014.1) and (EC174900_RS18030 or WP_000918827.1 or WP_001141537.1 or WP_000783650.1) and (EC174900_RS13410 or WP_001281225.1 or WP_001677192.1) and EC174900_RS21885 and EC174900_RS08420 and unknown genes.
- -> Protein biosynthesis in the cytosol. Protein biosynthesis, encoded by EC174900_RS19355 and EC174900_RS20935 and unknown gene and EC174900_RS24005 and EC174900_RS24015 and unknown gene and EC174900_RS15865 and EC174900_RS01435 and EC174900_RS11660 and EC174900_RS19215 and EC174900_RS19200 and EC174900_RS22885 and EC174900_RS19230 and (EC174900_RS16945 or EC174900_RS23730) and EC174900_RS06180 and EC174900_RS19310 and EC174900_RS19180 and EC174900_RS15550 and EC174900_RS01450 and EC174900_RS07210 and EC174900_RS05990 and EC174900_RS19260 and EC174900_RS19195 and (EC174900_RS01030 or WP_032244718.1 or WP_000004479.1 or EC174900_RS19145) and EC174900_RS19305 and EC174900_RS19270 and EC174900_RS18540 and (EC174900_RS19205 or EC174900_RS02925) and EC174900_RS19280 and EC174900_RS19220 and EC174900_RS15535 and EC174900_RS11610 and EC174900_RS20930 and EC174900_RS02170 and EC174900_RS19225 and EC174900_RS19275 and EC174900_RS19295 and EC174900_RS15060 and EC174900_RS19250 and EC174900_RS24020 and EC174900_RS19245 and EC174900_RS19290 and EC174900_RS19285 and EC174900_RS10685 and EC174900_RS20530 and EC174900_RS18835 and EC174900_RS19300 and EC174900_RS18645 and EC174900_RS19315 and EC174900_RS02265 and EC174900_RS21295 and EC174900_RS18025 and EC174900_RS04120 and EC174900_RS19240 and EC174900_RS10670 and EC174900_RS19255 and EC174900_RS10665 and EC174900_RS19235 and EC174900_RS19190 and EC174900_RS18640 and EC174900_RS22890 and unknown gene and EC174900_RS10680 and EC174900_RS22880 and EC174900_RS19265 and EC174900_RS19575 and EC174900_RS19360 and EC174900_RS04600 and EC174900_RS10235 and unknown gene and EC174900_RS24350 and EC174900_RS18840 and EC174900_RS14180 and EC174900_RS12805 and (EC174900_RS02930 or EC174900_RS22540) and EC174900_RS10695 and EC174900_RS20535.
- -> RNA transcription in the cytosol. RNA transcription, encoded by unknown gene and (WP_000437371.1 or EC174900_RS18035) and (EC174900_RS18560 or WP_001031055.1) and EC174900_RS15540 and EC174900_RS22895 and EC174900_RS13855 and EC174900_RS15340 and (EC174900_RS21300 or WP_000239730.1) and unknown gene and EC174900_RS22900 and unknown gene and EC174900_RS17980 and EC174900_RS19185.
Boundary reactions, cytosol, leaves the system: 4-Hydroxy-benzyl alcohol; 5-deoxyribose; 5-Methylthio-D-ribose; S-Adenosyl-4-methylthio-2-oxobutanoate; glycolaldehyde; Hydroquinone; Sodium; Biotin; 5-Deoxyadenosine; glycine betaine; KDO(2)-lipid IV(A) with laurate; [ThiS protein].
Boundary reactions, cytosol, both ways: 4,5-dihydroxy-2,3-pentanedione; Produced biomass; Peptidoglycan polymer (n-1 subunits); 5,6-Dimethylbenzimidazole; Sulfur; Thiocarboxy-[ThiS protein].
Boundary reactions, extracellular space, both ways: 1,5-Diaminopentane; 1-hydroxy S-ibuprofen; 1-hydroxy S-ibuprofen-glucuronide; 1-OH-midazolam-glucuronide; 1-OH-midazolam; 2-Dehydro-3-deoxy-D-gluconate; 2-Demethylmenaquinone 8; 2-hydroxy-atorvastatin-acid / ortho-hydroxy-atorvastatin acid; 2-hydroxy-atorvastatin-acyl-glucuronide; 2-hydroxy-atorvastatin-lactone / ortho-hydroxy-atorvastatin lactone; 2-hydroxy-atorvastatin-lactone-glucuronide; 2-hydroxy-S-ibuprofen; 2-hydroxy S-ibuprofen-glucuronide; 2-Hydroxyphenylacetate; 2-Oxobutanoate; 2-Hydroxycarbamazepine; 2-Hydroxy Carbamazepine Glucuronide; 2-Hydroxymetronidazole; 2-Hydroxymetronidazole Glucuronide; (3,4-dihydroxyphenyl)acetate; L-dopa; 3-hydroxy S-ibuprofen; 3-hydroxy S-ibuprofen-glucuronide; 3-Hydroxyphenylacetate; 3-methoxy-acetaminophen; 3-Hydroxycarbamazepine; 3-Hydroxy Carbamazepine Glucuronide; 3-Hydroxydesloratadine; 3-Hydroxydesloratadine Glucuronide; 3-Hydroxy N-Desethylamiodarone (3-Hydroxy_MDEA) (M8); 3-Hydroxy N-Desethylamiodarone Glucuronide (3-Hydroxy_MDEA_Glc) (M15); 3-Hydroxymorphinan; 3-Hydroxymorphinan O-Glucuronide; 4-Aminobutanoate; 4-Aminobenzoate; 4-Dehydroxytempol; 4-Dehydroxytempol 1-O-Glucuronide; 4-OH-midazolam-glucuronide; (4-hydroxyphenyl)acetaldehyde; 4-Hydroxydiclofenac; 4-Hydroxydiclofenac Glucuronide; 4-Hydroxybenzyl Ketoprofen; 4-Hydroxybenzyl Ketoprofen Glucuronide; 4-Hydroxy Levamisole (M1); 4-Hydroxy Levamisole Glucuronide; 4-Hydroxymethamphetamine; 4-Hydroxymethamphetamine Glucuronide; 4-Hydroxypropanolol; 4-Hydroxypropranolol Glucuronide; 4-Hydroxytriazolam; 4-Hydroxy Triazolam Glucuronide; 4-Hydroxyvoriconazole; 4-Hydroxyvoriconazole Glucuronide; 4-OH-midazolam; 5-Aminosalicylic Acid (Mesalamine); 5-Fluorouracil; 5-Methyltetrahydrofolate; 5-Hydroxy-Sulfapyridine; 5-Hydroxy-Sulfapyridine-O-Glucuronide; 5-hydroxy-fluvastatin; 5-hydroxy-fluvastatin-glucuronide; 6-beta-OH-gliclazide; 6-beta-OH-gliclazide-glucuronide; 6-hydroxy-fluvastatin; 6-hydroxy-fluvastatin-glucuronide; 7-Aminoclonazepam; 7-beta-OH-gliclazide; 7-beta-OH-gliclazide-glucuronide; 7-Dehydrochenodeoxycholate; 3alpha,12alpha-Dihydroxy-7-oxo-5beta-cholanate; 7-hydroxy-Efavirenz; 7-hydroxy-Efavirenz Glucuronide; 8,14-Dihydroxyefavirenz; 8,14-Dihydroxyefavirenz Glucuronide; 8-hydroxy-Efavirenz; 8-hydroxy-Efavirenz Glucuronide; chenodeoxycholate; L-cysteate(1-); N-Hydroxylated Phenacetin; N-Hydroxylated Phenacetin Glucuronide; R-6-Hydroxywarfarin; R-6-Hydroxywarfarin Glucuronate; R-7-Hydroxywarfarin; R-7-Hydroxy Warfarin Glucuronate; R-8-Hydroxywarfarin; R-8-Hydroxywarfarin Glucuronate; S-4-Hydroxywarfarin; S-4-Hydroxywarfarin Glucuronate; S-6-Hydroxywarfarin; S-6-Hydroxywarfarin Glucuronate; Acetate; N-Acetyl-5-Aminosalicylic Acid; Acetyl 4-Aminobenzoylglycine; Acetyl 4-Aminobenzoylglycine Glucuronide; Acetaldehyde; N-acetyl-D-glucosamine; N-Acetylisoniazid; acetaminophen/ paracetamol; Acetaminophen Glucuronide; Acetaminophen glucuronide; Adenosine; Adenosylcobalamin; 2-Oxoglutarate; D-alanine; L-alanine; L-alanyl-L-aspartate; L-alanyl-L-glutamine; L-alanyl-L-glutamate; L-alanylglycine; L-alanyl-L-histidine; L-alanyl-L-leucine; L-alanyl-L-threonine; Allantoin; 4-Hydroxyalprazolam; 4-Hydroxyalprazolam Glucuronide; Alpha-Hydroxyalprazolam; Alpha-Hydroxyalprazolam Glucuronide; Desmethylalfentanil (AM14); Desmethylalfentanil Glucuronide (AM14 Glucuronide); AM1c (cyclosporine); AM1c-glucuronide (cyclosporine); N-(4-Hydroxyphenyl)Propanamide (AM5); N-(4-Hydroxyphenyl)Propanamide Glucuronide (AM5 Glucuronide); Desmethylnoralfentanil (AM6); Desmethylnoralfentanil Glucuronide (AM6 Glucuronide); Amiodarone; Carboxylamiodarone (M12); Carboxylamiodarone Glucuronide (M19); Amiodarone Glucuronide (M16); 4-Aminobenzoylglycine; 4-Aminobenzoylglycine Glucuronide; Oxidation Product Of M3 M6; Amantadine M6 Glucuronide; 7-Amino Nitrozepam; L-arabinose; Arbutin; L-arginine; L-asparagine; arsenite; arsenate; L-aspartate; atorvastatin-acid; atorvastatin-acyl-glucuronide / G2; atorvastatin-ether-glucuronide -G1; atorvastatin-lactone; atorvastatin-lactone-ether-glucuronide / G3; (Bis-(P-Hydroxyphenyl)-Pyridyl-2-Methane; Bis-(P-Hydroxy-Phenyl)-Pyridyl-2-Methane Glucuronide; BILR 355; BILR M10.
Boundary reactions, extracellular space, both ways: BILR M12; BILR M14; BILR M15; BILR M16; BILR M7; Bosentan; Bosentan Glucuronide; Biotin; butanesulfonate; benzoate; Benzoic Acid Glucuronide; Benzamide; calcium(2+); S-carboxy ibuprofen; S-carboxy ibuprofen glucuronide; Cob(I)alamin; Cob(II)alamin; Carbamazepine; Carbamazepine Glucuronide; Cadmium; CD6168; CD6168 Glucuronide; cellobiose; L-cysteinylglycine; Chloramphenicol; Chloramphenicol 3-Glucuronide; Choline; Cholate; Citrate; Chloride; Celecoxib; Carboxycelecoxib; Carboxycelecoxib Glucuronide; Celecoxib Glucuronide; Clopidogrel Carboxylic Acid; Clopidogrel Acyl-Beta-D-Glucuronide; Carbon dioxide; Co2+; L-Carnitine; cerivastatin-M1; cerivastatin-M23; cytosine; crotonobetaine; Cu2+; cerivastatin-M1-glucuronide; cerivastatin-M23-glucuronide; Cyanate; Cytidine; Clonazepam; Deaminated Amiodarone (M5); Deaminated Amiodarone Glucuronide (M14); 2-deoxyadenosine; Diclofenac; Diclofenac Acyl Glucuronide; deoxycholic acid; Deoxycytidine; Di-N-Desethylamiodarone (DDEA); Di-N-Desethylamiodarone Glucuronide Conjugate (DDEA_Glc); Desmethylastemizole; Desmethylastemozole Glucuronide; Gemcitabine; 2,2-Difluorodeoxyuridine; glycochenodeoxycholate; Deoxyguanosine; 5,6-Dihydro-5-fluorouracil; 2,3-dihydroxicinnamic acid; 3-(2,3-Dihydroxyphenyl)propanoate; Digoxin; Digoxin 16-Glucuronide; Deoxyinosine; Deleobuvir; Deleobuvir Glucuronide; Dimethylamine; Dimethyl sulfide; Dimethyl sulfoxide; 5-O-Desmethyl Donepezil; 6-O-Desmethyldonepezil; Donepezil Metabolite M11; Donepezil Metabolite M12; Donepezil Metabolite M13; Donepezil Metabolite M14; Donepezil Metabolite M9; Etravarine Dihydroxylated (M4, M5, M6); Etravarine Dihydroxylated Glucuronide; Dihydroxyvoriconazole; Dihydroxyvoriconazole Glucuronide; Dopamine; 2-deoxy-D-ribose; Deoxyuridine; Dextrorphan; Dextrorphan O-Glucuronide; Efavirenz; Efavirenz Glucuronide; Eltrombopag; Eltrombopag Glucuronide (M2); Eltrombopag M3 (Glucuronide Conjugate); Eltrombopag M4 (Glucuronide Conjugate); Estradiol c; 17beta-estradiol 3-glucosiduronic acid; Estriol c; 16-Glucuronide-estriol; Estrone cytosol; estrone 3-glucosiduronic acid; Ethanolamine; ethanesulfonate; Ethanol; Ezetimibe; Ezetimibe Glucuronide; formaldehyde; 5-Fluorocytosine; Fe2+; Fe3+; Ferrichrome; Folate; Formate; D-Fructose; D-Fructuronate; L-Fucose 1-phosphate; Fumarate; fluvastatin; fluvstatin-glucuronide; des-isopropyl-dihydro-fluvastatin-tetranor; des-isopropyl-dihydro-fluvastatin-tetranor-glucuronide; D-Glucose 6-phosphate; D-Galactose; D-Galactarate; D-Galactonate; galactitol; D-Galacturonate; D-Glucosamine; gamma-butyrobetaine; glycocholate; glucuronide-conjugate of 3-methoxy-acetaminophen; D-glucose; D-gluconate; D-glucarate(2-); D-glucuronate; L-glutamine; Galantamine; Galantamine Glucuronide; L-glutamate; Glycine; Glycyl-L-asparagine; Glycyl-L-aspartate; glycine betaine; Glycerol; Glycerol 3-phosphate; glycolate; Gly-Cys; Glycyl-L-glutamine.
Boundary reactions, extracellular space, both ways: Glycyl-L-glutamate; Glycylleucine; Glycyl-L-methionine; Glycylphenylalanine; Glycylproline; Glycyl-L-tyrosine; Gemfibrozil; Gemfibrozil 1-O-Beta-Glucuronide; Gemfibrozil M1 (4-Ring Hydroxylated Metabolite); Gemfibrozil M2 (Benzyl Alcohol Metabolite); Gemfibrozil M3 (Benzoic Acid Metabolite); M3 Glucuronide; M2 Glucuronide; M1 Glucuronide; Guanosine; glucuronide-thiomethyl-acetaminophen conjugate; proton; Hydrogen; Water; Hexadecanoate (n-C16:0); hexanesulfonate; Hg2+; L-histidine; Hesperetin; Hesperetin 3,7-Diglucuronide; Hesperetin 3-O-Glucuronide (Aglycone Of Hesperidin); Hesperetin 3-O-Sulfate; Hesperetin 3-O-Glucuronide 7-Sulfate; Hesperetin 7-O-Glucuronide (Aglycone Of Hesperidin); Hesperetin 7-O-Sulfate; Hesperetin 7-O-Glucuronide 3-Sulfate; Hypoxanthine; ibuprofen-S; ibuprofen acyl glucuronide; L-Idonate; L-isoleucine; Indomethacin; Indomethacin Glucuronide; indole-3-acetate; Indole; Inosine; Indinavir; Indanyl Glucuronide M1; Isethionic acid; Isoniazid; Isosorbide 5-Mononitrate; Isosorbide 5-Mononitrate 2-Beta-D-Glucuronide; potassium; Ketoprofen (2-(3-Benzoylphenyl)Propionic Acid); Ketoprofen Glucuronide; D-lactate; L-lactate; Lactulose; Lactose; L-leucine; Losartan-E3174/ losartan-M6; Losartan; Losartan-N1-glucuronide; Losartan-M4 (glucuronide derivative); Losartan-N2-glucuronide / Losartan-M7; L-lysine; L-malate; Maltose; Maltohexaose; maltotriose; D-Mannose; D-Mannose 6-phosphate; mannotriose (beta-1,4); Midazolam; Midazolam Glucuronide; Midazolam-Glucuronide; Melibiose; methanol; D-Methionine; L-methionine; L-methionyl-L-alanine; L-methionine-R-sulfoxide; L-Methionine Sulfoxide; magnesium; Misonidazole; Misonidazole Glucuronide; Mn2+; D-Mannitol; 3-(n-Morpholino)Propanesulfonic Acid; Menaquinone 7; Menaquinone 8; Morphine; Morphine 3-Glucuronide; Morphine 6-Glucuronide; methanesulfonate; Metronidazole; Metronidazole Beta-D-Glucuronide; Sodium; Nicotinate; Nicotinamide; Nitrosochloramphenicol; Ammonium; NMN; Nitrite; Nitrate; Nisoldipine (M5); Nisoldipine (M5) Glucuronide; Norverapamil; Norverapamil Glucuronide; Nitrazepam, Benzalin, Neozepam; O2; octadecanoate (n-C18:0); O-Desmethylepigalantamine; O-Desmethylepigalantamine Glucuronide; O-Desmethylgalantamine; O-Desmethylgalantamine Glucuronide; Etravarine Monohydroxylated (M1, M2, M3); Etravarine Monohydroxylated Glucuronide (M7); P-Hydroxyphenobarbital; Phenobarbital O-Glucuronide; Ornithine; oxalate(2-); phenylacetate; Lead; p-Cresol; L-phenylalanine; Protoheme; p-hydroxyphenylpropionic acid; 3-(3-Hydroxyphenyl)Propionate Glucuronide; Phenacetin Glucuronide; hydrogenphosphate; Pimelate; (R)-Pantothenate; Propionate; Diphosphate; Phenylpropanoate; L-proline; Probenecid; Probenecid Acyl Beta-D-Glucuronide; Prontosil; Prontosil Glucuronide; Propranolol; Propranolol Glucuronide; Paroxetine Mi; Paroxetine Mii; Paroxetine Mii Glucuronide; Paroxetine Mi Glucuronide; Putrescine; pitavastatin; pitavastatin-glucuronide; pravastatin; pravastatin glucuronide; Pyridoxamine; Pyridoxal; Pyridoxine.
Boundary reactions, extracellular space, both ways: R406; Lactam N-Glucuronide Of R406; R529; Glucuronide R529; R788 (Fostamatinib); Regorafenib; regorafenib-N-ß-glucuronide; Repaglinide; Repaglinide Acyl-Beta-D-Glucuronide; D-ribose; Riboflavin; L-Rhamnose; SKF 104557 (N-Despropyl Ropinirole); SKF 104557 Carbamyl Glucuronide; SKF 96990; SKF 96990 Glucuronide; Hydroxy Ropinirole; SKF 89124 Glucuronide; rosuvastatin; rosuvastatin-glucuronide; Salicin; Sb-611855 (Intermediate Of M3); Sb_Y (Intermediate Of M4); D-glucitol; SCH 488128; SCH 57871; SCH 57871 Glucuronide; selenate; selenite; D-serine; L-serine; Nw 1689 (N-Dealkylated Safinamide); Nw 1689 Acyl Glucuronide; Sulfathiazole; Sulfathiazole Glucuronide; Siroheme; simvastatin-acyl-glucuronide; 2-Sulfamoylacetylphenol; 2-Sulfamoylacetylphenol Glucuronide; simvastatin dihydroxy acid form; SN-38; SN38 glucuronide; sulfate; Spermidine; Sulfinpyrazone; Sulfinpyrazone Glucuronide; Sulfinpyrazone Sulfone; Sulfinpyrazone Sulfone Glucuronide; Sitagliptin; Sitagliptin M3 (Ether Glucuronide Conjugate Of A Hydroxylated Derivative); Sitagliptin M4 (N-Carbomyl Glucuronide Conjugate); Stachyose; Succinate; Sucrose; sulfoacetate; D-Tagaturonate; N-(2-Methyl-3-Chlorophenyl)-Anthranilic Acid; Taurine; taurocholate; taurochenodeoxycholate; Taurodeoxycholic acid; Troglitazone; Troglitazone Glucuronide; 5,6,7,8-Tetrahydrofolate; Thiamin; L-threonine; thiomethyl-sulphoxide-conjugate-acetaminophen; Thymidine; Tolfenamic Acid; Tolfenamic Acid 1A; Tolfenamic Acid 1B; Tolfenamic Acid 1X; Tolfenamic Acid 2; Tolfenamic Acid 2A; Tolfenamic Acid 3; Tolfenamic Acid 4; N-(2-Hydroxymethyl-3-Chlorophenyl)-Anthranilic Acid; N-(2-Hydroxymethyl-3-Chloro-4-Hydroxyphenyl)-Anthranilic Acid; N-(2-Formyl-3-Chlorophenyl) Anthranilic Acid; N-(2-Methyl-3- Chloro-4-Hydroxyphenyl)-Anthranilic Acid; Tolfenamic Acid M4A; N-(2-Methyl-3-Chloro-5-Hydroxyphenyl)-Anthranilic Acid; Tolfenamic Acid M5A; Tolfenamic Acid M5B; N-(2-Carboxy-3-Chlorophenyl)-Anthranilic Acid; N-(2-Methyl-3-Chloro-4-Metoxyphenyl)-Anthranilic Acid; Telmisartan; Telmisartan Glucuronide; trimethylamine; thiomethyl-conjugate-acetaminophen; Trimethylamine N-oxide; Tolcapone; Tolcapone N-Acetyl Amino Metabolite; Tolcapone N-Acetyl Amino Glucuronide; Tolcapone Amine Derivative; Tolcapone Amine Glucuronide; Tolcapone 3-Beta-D-Glucuronide; Tempol 1-O-Glucuronide And 4-O-Glucoside; Tempol 4-O-Glucoside; Tempol 4-O-Glucuronide; Tempol Hydroxylamine; Trehalose; L-tryptophan; thiomethyl-sulphoxide-acetaminophen-glucuronide; thiosulfate(2-); tetradecanoate (n-C14:0); L-tyrosine; uracil; Uridine; L-valine; Xanthine; xanthosine; aldehydo-D-xylose; Zinc.